Valine, leucine, and isoleucine metabolism in Lactobacillus paracasei subsp paracasei Lpp49
Subsystem of AGORA2 Lactobacillus paracasei subsp paracasei Lpp49, a genome-scale metabolic model of Lactobacillus paracasei subsp paracasei Lpp49, version 2.01. It holds 19 reactions and 12 genes.
Reactions are grouped by the subsystem they have in other AGORA2 strains.

- 2-methylbutanoyl-CoA(4-) + dihydrolipoamide <-> S-(2-Methylbutanoyl)-dihydrolipoamide + CoA in the cytoplasm. (S)-2-methylbutanoyl-CoA:enzyme N6-(dihydrolipoyl)lysine S-(2-methylbutanoyl)transferase (EC 2.3.1.168), encoded by LPP49_RS03265.
- dihydrolipoamide + Isovaleryl-CoA <-> S-(2-Methylbutanoyl)-dihydrolipoamide + CoA in the cytoplasm. 3-methylbutanoyl-CoA:enzyme N6-(dihydrolipoyl)lysine (EC 2.3.1.168), encoded by LPP49_RS03265.
- 2-Methyl-1-hydroxybutyl-TPP + lipoamide <-> S-(2-Methylbutanoyl)-dihydrolipoamide + Thiamine diphosphate in the cytoplasm. LPAMMBT2 (EC 1.2.4.4), encoded by LPP49_RS03260 and LPP49_RS03255.
- 3-methyl-2-oxobutanoate + H+ + Thiamine diphosphate -> 2-Methyl-1-hydroxypropyl-TPP + CO2 in the cytoplasm. Branched-chain alpha-keto acid dehydrogenase, E1 component, beta subunit (EC 1.2.4.4), encoded by LPP49_RS03260 and LPP49_RS03255.
- 2-Methyl-1-hydroxypropyl-TPP + lipoamide <-> S-(2-Methylpropanoyl)-dihydrolipoamide + Thiamine diphosphate in the cytoplasm. LPAMMPT (EC 1.2.4.4), encoded by LPP49_RS03255 and LPP49_RS03260.
- dihydrolipoamide + isobutyryl-CoA(4-) <-> S-(2-Methylpropanoyl)-dihydrolipoamide + CoA in the cytoplasm. 2-methylpropanoyl-coa[c]:enzyme N6-(dihydrolipoyl)lysine (EC 2.3.1.168), encoded by LPP49_RS03265.
- 3-methyl-2-oxopentanoate + H+ + Thiamine diphosphate -> 2-Methyl-1-hydroxybutyl-TPP + CO2 in the cytoplasm. 3 methyl 2 oxopentanoate decarboxylase (EC 1.2.4.4), encoded by LPP49_RS03260 and LPP49_RS03255.
- 4-methyl-2-oxopentanoate + H+ + Thiamine diphosphate -> 3-Methyl-1-hydroxybutyl-TPP + CO2 in the cytoplasm. 4-methyl-2-oxopentanoate decarboxylase (EC 1.2.4.4), encoded by LPP49_RS03255 and LPP49_RS03260.
- 3-Methyl-1-hydroxybutyl-TPP + lipoamide <-> S-(3-Methylbutanoyl)-dihydrolipoamide + Thiamine diphosphate in the cytoplasm. LPAMMBT (EC 1.2.4.4), encoded by LPP49_RS03255 and LPP49_RS03260.
- H+ + Pyruvate + Thiamine diphosphate -> CO2 + Hydroxy ethyl Thiamin diphosphate in the cytoplasm. pyruvatethiamin diphosphate acetaldehydetransferase (EC 2.2.1.6), encoded by LPP49_RS02800 or (LPP49_RS01395 and LPP49_RS01400) or WP_003570709.1.
- S-Acetyldihydrolipoamide + Thiamine diphosphate -> Hydroxy ethyl Thiamin diphosphate + lipoamide in the cytoplasm. Lipoamide synthase (EC 1.2.4.1), encoded by LPP49_RS01400 and LPP49_RS01395.
- H+ + 2 Pyruvate -> (S)-2-Acetolactate + CO2 in the cytoplasm. acetolactate synthase (EC 2.2.1.6), encoded by WP_003570709.1.
- 3-hydroxy-2-methylpropanoate + NAD+ -> 2-methyl-3-oxopropanoate + H+ + NADH in the cytoplasm. 3 hydroxyisobutyrate dehydrogenase (EC 1.1.1.31), encoded by WP_012492202.1 or LPP49_RS08140 or LPP49_RS08140 or WP_012492202.1.
- 2-methyl-3-oxopropanoate + CoA + NAD+ -> CO2 + NADH + Propanoyl-CoA in the cytoplasm. methylmalonate-semialdehyde dehydrogenase (EC 1.2.1.27), encoded by LPP49_RS07925.
- 2-Oxoglutarate + L-isoleucine <-> 3-methyl-2-oxopentanoate + L-glutamate in the cytoplasm. Isoleucine Transaminase (EC 2.6.1.42), encoded by 1256213.3.1962_18.peg.
- 2-Oxoglutarate + L-leucine <-> 4-methyl-2-oxopentanoate + L-glutamate in the cytoplasm. Leucine Transaminase (EC 2.6.1.42, 2.6.1.6, 2.6.1.67), encoded by 1256213.3.1962_18.peg.
- 2-Oxoglutarate + L-valine <-> 3-methyl-2-oxobutanoate + L-glutamate in the cytoplasm. Valine Transaminase (EC 2.6.1.42, 2.6.1.6), encoded by 1256213.3.1962_18.peg.
- 2-methylacetoacetyl-CoA(4-) + CoA -> Acetyl-CoA + Propanoyl-CoA in the cytoplasm. 2-Methylacetyl-CoA thiolase (EC 2.3.1.16), encoded by LPP49_RS11105.
- CoA + 3-oxopropanoate + NAD+ -> Acetyl-CoA + CO2 + NADH in the cytoplasm. methylmalonate-semialdehyde dehydrogenase (malonic semialdehyde) (EC 1.2.1.27), encoded by LPP49_RS07925.